Nucleotide salvage pathway in Enterococcus faecalis B3031
Subsystem of AGORA2 Enterococcus faecalis B3031, a genome-scale metabolic model of Enterococcus faecalis B3031, version 2.01. It holds 4 reactions and 4 genes.

reaction | equation | compartment | EC | gene rule | PMID
ADPT: Adenine Phosphoribosyltransferase | Adenine + 5-Phospho-alpha-D-ribose 1-diphosphate → AMP + Diphosphate | cytosol | 2.4.2.7, 2.4.2.8 | SA7_RS12190 | -
GUAPRT: Guanine Phosphoribosyltransferase | Guanine + 5-Phospho-alpha-D-ribose 1-diphosphate → GMP + Diphosphate | cytosol | 2.4.2.22, 2.4.2.7, 2.4.2.8 | SA7_RS05200 | -
HXPRT: Hypoxanthine Phosphoribosyltransferase (Hypoxanthine) | Hypoxanthine + 5-Phospho-alpha-D-ribose 1-diphosphate → IMP + Diphosphate | cytosol | 2.4.2.8 | SA7_RS05200 | -
UPPRT: uracil phosphoribosyltransferase | 5-Phospho-alpha-D-ribose 1-diphosphate + uracil → Diphosphate + UMP | cytosol | 2.4.2.9 | (SA7_RS15885 or SA7_RS12350) and SA7_RS12350 | -